One subsystem of AGORA2 Escherichia coli 93 0055, a genome-scale metabolic model of Escherichia coli 93 0055, version 2.01: 575 reactions and 119 genes.

reaction | equation | compartment | EC | gene rule | PMID
Demand for ATP, Cytosolic | ATP + H2O -> ADP + H+ + phosphate | cytosol | - | - | -
DNA replication | -> DNA replication | cytosol | - | BE32_RS07695 and BE32_RS21945 and unknown genes and BE32_RS02995 and (WP_000126660.1 or BE32_RS32175 or BE32_RS28335 or BE32_RS02360 or WP_000126692.1 or BE32_RS00275 or WP_000290823.1) and unknown gene and BE32_RS18555 and BE32_RS04140 and unknown gene and (WP_000059116.1 or BE32_RS04135) and unknown gene and BE32_RS10605 and BE32_RS07625 and unknown genes and (BE32_RS04150 or WP_000072067.1) and (WP_000761774.1 or WP_000918827.1 or BE32_RS07470 or WP_000016225.1) and BE32_RS22715 and (WP_001295576.1 or BE32_RS17070) and BE32_RS03605 and BE32_RS24355 and (WP_001281251.1 or BE32_RS11490) | -
Protein biosynthesis | -> Protein biosynthesis | cytosol | - | BE32_RS06890 and BE32_RS06350 and BE32_RS10135 and BE32_RS06410 and BE32_RS06310 and BE32_RS13605 and BE32_RS24430 and BE32_RS06300 and BE32_RS06380 and BE32_RS09700 and BE32_RS06325 and (WP_000004459.1 or BE32_RS06455) and BE32_RS06295 and BE32_RS14370 and BE32_RS06360 and BE32_RS06090 and BE32_RS06885 and BE32_RS02750 and BE32_RS18605 and BE32_RS21935 and BE32_RS06375 and BE32_RS04665 and BE32_RS06315 and BE32_RS06370 and BE32_RS24335 and BE32_RS04995 and (BE32_RS06400 or BE32_RS23665) and BE32_RS0127525 and BE32_RS06365 and BE32_RS01635 and BE32_RS06305 and BE32_RS06260 and BE32_RS09685 and BE32_RS01380 and BE32_RS10655 and BE32_RS20430 and BE32_RS06425 and BE32_RS06345 and unknown gene and BE32_RS14385 and BE32_RS01640 and BE32_RS14770 and BE32_RS06385 and BE32_RS06335 and BE32_RS06415 and BE32_RS02755 and BE32_RS06265 and unknown genes and BE32_RS06390 and BE32_RS14380 and (BE32_RS02990 or BE32_RS23660 or BE32_RS19205) and BE32_RS22405 and BE32_RS06690 and BE32_RS12170 and BE32_RS04990 and BE32_RS07475 and BE32_RS14365 and BE32_RS09345 and BE32_RS01645 and BE32_RS04660 and BE32_RS02760 and BE32_RS06330 and BE32_RS0125170 and unknown gene and BE32_RS25115 and BE32_RS13555 and BE32_RS06340 and BE32_RS06990 and BE32_RS06405 and BE32_RS06320 and BE32_RS01995 and BE32_RS06355 and BE32_RS14375 and BE32_RS20255 and BE32_RS04130 and BE32_RS06695 | -
RNA transcription | -> RNA transcription | cytosol | - | (BE32_RS06970 or WP_001031057.1) and BE32_RS02740 and BE32_RS06420 and unknown gene and BE32_RS02745 and unknown gene and (BE32_RS07465 or WP_000437371.1) and BE32_RS09695 and BE32_RS09865 and (WP_000239733.1 or BE32_RS04125) and BE32_RS11030 and BE32_RS07520 and unknown gene | -
Boundary reactions, cytosol, leaves the system: 4-Hydroxy-benzyl alcohol; 5-deoxyribose; 5-Methylthio-D-ribose; S-Adenosyl-4-methylthio-2-oxobutanoate; glycolaldehyde; Hydroquinone; Sodium; Biotin; 5-Deoxyadenosine; glycine betaine; KDO(2)-lipid IV(A) with laurate; [ThiS protein].
Boundary reactions, cytosol, both ways: 4,5-dihydroxy-2,3-pentanedione; Produced biomass; 5,6-Dimethylbenzimidazole; Sulfur; Thiocarboxy-[ThiS protein].
Boundary reactions, extracellular space, both ways: 1,5-Diaminopentane; 1-hydroxy S-ibuprofen; 1-hydroxy S-ibuprofen-glucuronide; 1-OH-midazolam-glucuronide; 1-OH-midazolam; 2-Dehydro-3-deoxy-D-gluconate; 2-Demethylmenaquinone 8; 2-hydroxy-atorvastatin-acid / ortho-hydroxy-atorvastatin acid; 2-hydroxy-atorvastatin-acyl-glucuronide; 2-hydroxy-atorvastatin-lactone / ortho-hydroxy-atorvastatin lactone; 2-hydroxy-atorvastatin-lactone-glucuronide; 2-hydroxy-S-ibuprofen; 2-hydroxy S-ibuprofen-glucuronide; 2-Oxobutanoate; 2-Hydroxycarbamazepine; 2-Hydroxy Carbamazepine Glucuronide; 2-Hydroxymetronidazole; 2-Hydroxymetronidazole Glucuronide; L-dopa; 3-hydroxy S-ibuprofen; 3-hydroxy S-ibuprofen-glucuronide; 3-methoxy-acetaminophen; 3-Hydroxycarbamazepine; 3-Hydroxy Carbamazepine Glucuronide; 3-Hydroxydesloratadine; 3-Hydroxydesloratadine Glucuronide; 3-Hydroxy N-Desethylamiodarone (3-Hydroxy_MDEA) (M8); 3-Hydroxy N-Desethylamiodarone Glucuronide (3-Hydroxy_MDEA_Glc) (M15); 3-Hydroxymorphinan; 3-Hydroxymorphinan O-Glucuronide; 4-Aminobutanoate; 4-Aminobenzoate; 4-Dehydroxytempol; 4-Dehydroxytempol 1-O-Glucuronide; 4-OH-midazolam-glucuronide; 4-Hydroxydiclofenac; 4-Hydroxydiclofenac Glucuronide; 4-Hydroxybenzyl Ketoprofen; 4-Hydroxybenzyl Ketoprofen Glucuronide; 4-Hydroxy Levamisole (M1); 4-Hydroxy Levamisole Glucuronide; 4-Hydroxymethamphetamine; 4-Hydroxymethamphetamine Glucuronide; 4-Hydroxypropanolol; 4-Hydroxypropranolol Glucuronide; 4-Hydroxytriazolam; 4-Hydroxy Triazolam Glucuronide; 4-Hydroxyvoriconazole; 4-Hydroxyvoriconazole Glucuronide; 4-OH-midazolam; 5-Aminosalicylic Acid (Mesalamine); 5-Fluorouracil; 5-Methyltetrahydrofolate; 5-Hydroxy-Sulfapyridine; 5-Hydroxy-Sulfapyridine-O-Glucuronide; 5-hydroxy-fluvastatin; 5-hydroxy-fluvastatin-glucuronide; 6-beta-OH-gliclazide; 6-beta-OH-gliclazide-glucuronide; 6-hydroxy-fluvastatin; 6-hydroxy-fluvastatin-glucuronide; 7-Aminoclonazepam; 7-beta-OH-gliclazide; 7-beta-OH-gliclazide-glucuronide; 7-Dehydrochenodeoxycholate; 3alpha,12alpha-Dihydroxy-7-oxo-5beta-cholanate; 7-hydroxy-Efavirenz; 7-hydroxy-Efavirenz Glucuronide; 8,14-Dihydroxyefavirenz; 8,14-Dihydroxyefavirenz Glucuronide; 8-hydroxy-Efavirenz; 8-hydroxy-Efavirenz Glucuronide; chenodeoxycholate; L-cysteate(1-); N-Hydroxylated Phenacetin; N-Hydroxylated Phenacetin Glucuronide; R-6-Hydroxywarfarin; R-6-Hydroxywarfarin Glucuronate; R-7-Hydroxywarfarin; R-7-Hydroxy Warfarin Glucuronate; R-8-Hydroxywarfarin; R-8-Hydroxywarfarin Glucuronate; S-4-Hydroxywarfarin; S-4-Hydroxywarfarin Glucuronate; S-6-Hydroxywarfarin; S-6-Hydroxywarfarin Glucuronate; Acetate; N-Acetyl-5-Aminosalicylic Acid; Acetyl 4-Aminobenzoylglycine; Acetyl 4-Aminobenzoylglycine Glucuronide; Acetaldehyde; N-acetyl-D-glucosamine; N-Acetylisoniazid; acetaminophen/ paracetamol; Acetaminophen Glucuronide; Acetaminophen glucuronide; Adenosine; Adenosylcobalamin; 2-Oxoglutarate; D-alanine; L-alanine; L-alanyl-L-aspartate; L-alanyl-L-glutamine; L-alanyl-L-glutamate; L-alanylglycine; L-alanyl-L-histidine; L-alanyl-L-leucine; L-alanyl-L-threonine; Allantoin; 4-Hydroxyalprazolam; 4-Hydroxyalprazolam Glucuronide; Alpha-Hydroxyalprazolam; Alpha-Hydroxyalprazolam Glucuronide; Desmethylalfentanil (AM14); Desmethylalfentanil Glucuronide (AM14 Glucuronide); AM1c (cyclosporine); AM1c-glucuronide (cyclosporine); N-(4-Hydroxyphenyl)Propanamide (AM5); N-(4-Hydroxyphenyl)Propanamide Glucuronide (AM5 Glucuronide); Desmethylnoralfentanil (AM6); Desmethylnoralfentanil Glucuronide (AM6 Glucuronide); Amiodarone; Carboxylamiodarone (M12); Carboxylamiodarone Glucuronide (M19); Amiodarone Glucuronide (M16); 4-Aminobenzoylglycine; 4-Aminobenzoylglycine Glucuronide; Oxidation Product Of M3 M6; Amantadine M6 Glucuronide; 7-Amino Nitrozepam; L-arabinose; Arbutin; L-arginine; L-asparagine; arsenite; arsenate; L-aspartate; atorvastatin-acid; atorvastatin-acyl-glucuronide / G2; atorvastatin-ether-glucuronide -G1; atorvastatin-lactone; atorvastatin-lactone-ether-glucuronide / G3; (Bis-(P-Hydroxyphenyl)-Pyridyl-2-Methane; Bis-(P-Hydroxy-Phenyl)-Pyridyl-2-Methane Glucuronide; BILR 355; BILR M10; BILR M12; BILR M14; BILR M15; BILR M16.
Boundary reactions, extracellular space, both ways: BILR M7; Bosentan; Bosentan Glucuronide; Biotin; butanesulfonate; benzoate; Benzoic Acid Glucuronide; Benzamide; calcium(2+); S-carboxy ibuprofen; S-carboxy ibuprofen glucuronide; Cob(I)alamin; Cob(II)alamin; Carbamazepine; Carbamazepine Glucuronide; Cadmium; CD6168; CD6168 Glucuronide; L-cysteinylglycine; Chloramphenicol; Chloramphenicol 3-Glucuronide; Choline; Cholate; Citrate; Chloride; Celecoxib; Carboxycelecoxib; Carboxycelecoxib Glucuronide; Celecoxib Glucuronide; Clopidogrel Carboxylic Acid; Clopidogrel Acyl-Beta-D-Glucuronide; Carbon dioxide; Co2+; L-Carnitine; cerivastatin-M1; cerivastatin-M23; cytosine; crotonobetaine; Cu2+; cerivastatin-M1-glucuronide; cerivastatin-M23-glucuronide; Cyanate; Cytidine; Clonazepam; Deaminated Amiodarone (M5); Deaminated Amiodarone Glucuronide (M14); 2-deoxyadenosine; Diclofenac; Diclofenac Acyl Glucuronide; deoxycholic acid; Deoxycytidine; Di-N-Desethylamiodarone (DDEA); Di-N-Desethylamiodarone Glucuronide Conjugate (DDEA_Glc); Desmethylastemizole; Desmethylastemozole Glucuronide; Gemcitabine; 2,2-Difluorodeoxyuridine; glycochenodeoxycholate; Deoxyguanosine; 2,3-dihydroxicinnamic acid; 3-(2,3-Dihydroxyphenyl)propanoate; Digoxin; Digoxin 16-Glucuronide; Deoxyinosine; Deleobuvir; Deleobuvir Glucuronide; Dimethylamine; Dimethyl sulfide; Dimethyl sulfoxide; 5-O-Desmethyl Donepezil; 6-O-Desmethyldonepezil; Donepezil Metabolite M11; Donepezil Metabolite M12; Donepezil Metabolite M13; Donepezil Metabolite M14; Donepezil Metabolite M9; Etravarine Dihydroxylated (M4, M5, M6); Etravarine Dihydroxylated Glucuronide; Dihydroxyvoriconazole; Dihydroxyvoriconazole Glucuronide; Dopamine; 2-deoxy-D-ribose; Deoxyuridine; Dextrorphan; Dextrorphan O-Glucuronide; Efavirenz; Efavirenz Glucuronide; Eltrombopag; Eltrombopag Glucuronide (M2); Eltrombopag M3 (Glucuronide Conjugate); Eltrombopag M4 (Glucuronide Conjugate); Estradiol c; 17beta-estradiol 3-glucosiduronic acid; Estriol c; 16-Glucuronide-estriol; Estrone cytosol; estrone 3-glucosiduronic acid; Ethanolamine; ethanesulfonate; Ethanol; Ezetimibe; Ezetimibe Glucuronide; formaldehyde; 5-Fluorocytosine; Fe2+; Fe3+; Ferrichrome; Folate; Formate; D-Fructose; D-Fructuronate; L-Fucose 1-phosphate; Fumarate; fluvastatin; fluvstatin-glucuronide; des-isopropyl-dihydro-fluvastatin-tetranor; des-isopropyl-dihydro-fluvastatin-tetranor-glucuronide; D-Glucose 6-phosphate; D-Galactose; D-Galactarate; D-Galactonate; galactitol; D-Galacturonate; D-Glucosamine; gamma-butyrobetaine; glycocholate; glucuronide-conjugate of 3-methoxy-acetaminophen; D-glucose; D-gluconate; D-glucarate(2-); D-glucuronate; L-glutamine; Galantamine; Galantamine Glucuronide; L-glutamate; Glycine; Glycyl-L-asparagine; Glycyl-L-aspartate; glycine betaine; Glycerol; Glycerol 3-phosphate; Gly-Cys; Glycyl-L-glutamine; Glycyl-L-glutamate; Glycylleucine; Glycyl-L-methionine; Glycylphenylalanine; Glycylproline; Glycyl-L-tyrosine; Gemfibrozil.
Boundary reactions, extracellular space, both ways: Gemfibrozil 1-O-Beta-Glucuronide; Gemfibrozil M1 (4-Ring Hydroxylated Metabolite); Gemfibrozil M2 (Benzyl Alcohol Metabolite); Gemfibrozil M3 (Benzoic Acid Metabolite); M3 Glucuronide; M2 Glucuronide; M1 Glucuronide; Guanosine; glucuronide-thiomethyl-acetaminophen conjugate; proton; Hydrogen; Water; Hexadecanoate (n-C16:0); hexanesulfonate; Hg2+; L-histidine; Hesperetin; Hesperetin 3,7-Diglucuronide; Hesperetin 3-O-Glucuronide (Aglycone Of Hesperidin); Hesperetin 3-O-Sulfate; Hesperetin 3-O-Glucuronide 7-Sulfate; Hesperetin 7-O-Glucuronide (Aglycone Of Hesperidin); Hesperetin 7-O-Sulfate; Hesperetin 7-O-Glucuronide 3-Sulfate; Hypoxanthine; ibuprofen-S; ibuprofen acyl glucuronide; L-Idonate; L-isoleucine; Indomethacin; Indomethacin Glucuronide; indole-3-acetate; Indole; Inosine; Indinavir; Indanyl Glucuronide M1; Isethionic acid; Isoniazid; Isosorbide 5-Mononitrate; Isosorbide 5-Mononitrate 2-Beta-D-Glucuronide; potassium; Ketoprofen (2-(3-Benzoylphenyl)Propionic Acid); Ketoprofen Glucuronide; D-lactate; L-lactate; Lactulose; Lactose; L-leucine; Losartan-E3174/ losartan-M6; Losartan; Losartan-N1-glucuronide; Losartan-M4 (glucuronide derivative); Losartan-N2-glucuronide / Losartan-M7; L-lysine; L-malate; Maltose; Maltohexaose; maltotriose; D-Mannose; D-Mannose 6-phosphate; mannotriose (beta-1,4); Midazolam; Midazolam Glucuronide; Midazolam-Glucuronide; Melibiose; methanol; D-Methionine; L-methionine; L-methionyl-L-alanine; L-methionine-R-sulfoxide; L-Methionine Sulfoxide; magnesium; Misonidazole; Misonidazole Glucuronide; Mn2+; D-Mannitol; 3-(n-Morpholino)Propanesulfonic Acid; Menaquinone 7; Menaquinone 8; Morphine; Morphine 3-Glucuronide; Morphine 6-Glucuronide; methanesulfonate; Metronidazole; Metronidazole Beta-D-Glucuronide; Sodium; Nicotinate; Nicotinamide; Nitrosochloramphenicol; Ammonium; NMN; Nitrite; Nitrate; Nisoldipine (M5); Nisoldipine (M5) Glucuronide; Norverapamil; Norverapamil Glucuronide; Nitrazepam, Benzalin, Neozepam; O2; octadecanoate (n-C18:0); O-Desmethylepigalantamine; O-Desmethylepigalantamine Glucuronide; O-Desmethylgalantamine; O-Desmethylgalantamine Glucuronide; Etravarine Monohydroxylated (M1, M2, M3); Etravarine Monohydroxylated Glucuronide (M7); P-Hydroxyphenobarbital; Phenobarbital O-Glucuronide; Ornithine; oxalate(2-); phenylacetate; Lead; p-Cresol; L-phenylalanine; Protoheme; p-hydroxyphenylpropionic acid; 3-(3-Hydroxyphenyl)Propionate Glucuronide; Phenacetin Glucuronide; hydrogenphosphate; Pimelate; (R)-Pantothenate; Propionate; Diphosphate; Phenylpropanoate; L-proline; Probenecid; Probenecid Acyl Beta-D-Glucuronide; Prontosil; Prontosil Glucuronide; Propranolol; Propranolol Glucuronide; Paroxetine Mi; Paroxetine Mii; Paroxetine Mii Glucuronide; Paroxetine Mi Glucuronide; Putrescine; pitavastatin; pitavastatin-glucuronide; pravastatin; pravastatin glucuronide; Pyridoxamine; Pyridoxal; Pyridoxine; R406; Lactam N-Glucuronide Of R406; R529; Glucuronide R529; R788 (Fostamatinib); Regorafenib; regorafenib-N-ß-glucuronide.
Boundary reactions, extracellular space, both ways: Repaglinide; Repaglinide Acyl-Beta-D-Glucuronide; D-ribose; Riboflavin; SKF 104557 (N-Despropyl Ropinirole); SKF 104557 Carbamyl Glucuronide; SKF 96990; SKF 96990 Glucuronide; Hydroxy Ropinirole; SKF 89124 Glucuronide; rosuvastatin; rosuvastatin-glucuronide; Salicin; Sb-611855 (Intermediate Of M3); Sb_Y (Intermediate Of M4); D-glucitol; SCH 488128; SCH 57871; SCH 57871 Glucuronide; selenate; selenite; D-serine; L-serine; Nw 1689 (N-Dealkylated Safinamide); Nw 1689 Acyl Glucuronide; Sulfathiazole; Sulfathiazole Glucuronide; Siroheme; simvastatin-acyl-glucuronide; 2-Sulfamoylacetylphenol; 2-Sulfamoylacetylphenol Glucuronide; simvastatin dihydroxy acid form; SN-38; SN38 glucuronide; sulfate; Spermidine; Sulfinpyrazone; Sulfinpyrazone Glucuronide; Sulfinpyrazone Sulfone; Sulfinpyrazone Sulfone Glucuronide; Sitagliptin; Sitagliptin M3 (Ether Glucuronide Conjugate Of A Hydroxylated Derivative); Sitagliptin M4 (N-Carbomyl Glucuronide Conjugate); Succinate; Sucrose; sulfoacetate; D-Tagaturonate; N-(2-Methyl-3-Chlorophenyl)-Anthranilic Acid; Taurine; taurocholate; taurochenodeoxycholate; Taurodeoxycholic acid; Troglitazone; Troglitazone Glucuronide; 5,6,7,8-Tetrahydrofolate; Thiamin; L-threonine; thiomethyl-sulphoxide-conjugate-acetaminophen; Thymidine; Tolfenamic Acid; Tolfenamic Acid 1A; Tolfenamic Acid 1B; Tolfenamic Acid 1X; Tolfenamic Acid 2; Tolfenamic Acid 2A; Tolfenamic Acid 3; Tolfenamic Acid 4; N-(2-Hydroxymethyl-3-Chlorophenyl)-Anthranilic Acid; N-(2-Hydroxymethyl-3-Chloro-4-Hydroxyphenyl)-Anthranilic Acid; N-(2-Formyl-3-Chlorophenyl) Anthranilic Acid; N-(2-Methyl-3- Chloro-4-Hydroxyphenyl)-Anthranilic Acid; Tolfenamic Acid M4A; N-(2-Methyl-3-Chloro-5-Hydroxyphenyl)-Anthranilic Acid; Tolfenamic Acid M5A; Tolfenamic Acid M5B; N-(2-Carboxy-3-Chlorophenyl)-Anthranilic Acid; N-(2-Methyl-3-Chloro-4-Metoxyphenyl)-Anthranilic Acid; Telmisartan; Telmisartan Glucuronide; trimethylamine; thiomethyl-conjugate-acetaminophen; Trimethylamine N-oxide; Tolcapone; Tolcapone N-Acetyl Amino Metabolite; Tolcapone N-Acetyl Amino Glucuronide; Tolcapone Amine Derivative; Tolcapone Amine Glucuronide; Tolcapone 3-Beta-D-Glucuronide; Tempol 1-O-Glucuronide And 4-O-Glucoside; Tempol 4-O-Glucoside; Tempol 4-O-Glucuronide; Tempol Hydroxylamine; Trehalose; L-tryptophan; thiomethyl-sulphoxide-acetaminophen-glucuronide; thiosulfate(2-); tetradecanoate (n-C14:0); L-tyrosine; uracil; Uridine; L-valine; Xanthine; aldehydo-D-xylose; Zinc.

Genes: BE32_RS07695, BE32_RS21945, BE32_RS02995, WP_000126660.1, BE32_RS32175, BE32_RS28335, BE32_RS02360, WP_000126692.1, BE32_RS00275, WP_000290823.1, BE32_RS18555, BE32_RS04140, WP_000059116.1, BE32_RS04135, BE32_RS10605, BE32_RS07625, BE32_RS04150, WP_000072067.1, WP_000761774.1, WP_000918827.1, BE32_RS07470, WP_000016225.1, BE32_RS22715, WP_001295576.1, BE32_RS17070, BE32_RS03605, BE32_RS24355, WP_001281251.1, BE32_RS11490, BE32_RS06890, BE32_RS06350, BE32_RS10135, BE32_RS06410, BE32_RS06310, BE32_RS13605, BE32_RS24430, BE32_RS06300, BE32_RS06380, BE32_RS09700, BE32_RS06325, WP_000004459.1, BE32_RS06455, BE32_RS06295, BE32_RS14370, BE32_RS06360, BE32_RS06090, BE32_RS06885, BE32_RS02750, BE32_RS18605, BE32_RS21935, BE32_RS06375, BE32_RS04665, BE32_RS06315, BE32_RS06370, BE32_RS24335, BE32_RS04995, BE32_RS06400, BE32_RS23665, BE32_RS0127525, BE32_RS06365, BE32_RS01635, BE32_RS06305, BE32_RS06260, BE32_RS09685, BE32_RS01380, BE32_RS10655, BE32_RS20430, BE32_RS06425, BE32_RS06345, BE32_RS14385, BE32_RS01640, BE32_RS14770, BE32_RS06385, BE32_RS06335, BE32_RS06415, BE32_RS02755, BE32_RS06265, BE32_RS06390, BE32_RS14380, BE32_RS02990, BE32_RS23660, BE32_RS19205, BE32_RS22405, BE32_RS06690, BE32_RS12170, BE32_RS04990, BE32_RS07475, BE32_RS14365, BE32_RS09345, BE32_RS01645, BE32_RS04660, BE32_RS02760, BE32_RS06330, BE32_RS0125170, BE32_RS25115, BE32_RS13555, BE32_RS06340, BE32_RS06990, BE32_RS06405, BE32_RS06320, BE32_RS01995, BE32_RS06355, BE32_RS14375, BE32_RS20255, BE32_RS04130, BE32_RS06695, BE32_RS06970, WP_001031057.1, BE32_RS02740, BE32_RS06420, BE32_RS02745, BE32_RS07465, WP_000437371.1, BE32_RS09695, BE32_RS09865, WP_000239733.1, BE32_RS04125, BE32_RS11030, BE32_RS07520

Subsystem: Exchange/demand reaction